A KEGG organism pathway
Organism: Salmonella bongori serovar 48:z41:-- (Prokaryotes > Bacteria > Enterobacteria > Salmonella)
Projected from a reference pathway through KEGG orthologs, so not all of it need apply to this organism.

Reaction sequence 1:
(1) UDP-glucose => UDP-glucuronate. UDP-glucose + H2O + 2 NAD+ <=> UDP-glucuronate + 2 NADH + 2 H+ (R00286, EC 1.1.1.22). Catalysed by UDPglucose 6-dehydrogenase: N643_09240.
(2) UDP-glucuronate => UDP-L-Ara4O. UDP-glucuronate + NAD+ <=> UDP-L-Ara4O + CO2 + NADH + H+ (R07658, EC 1.1.1.305). Catalysed by UDP-4-amino-4-deoxy-L-arabinose formyltransferase / UDP-glucuronic acid dehydrogenase (UDP-4-keto-hexauronic acid decarboxylating): N643_10210.
(3) UDP-L-Ara4O => UDP-L-Ara4N. UDP-L-Ara4O + L-Glutamate <=> UDP-L-Ara4N + 2-Oxoglutarate (R07659, EC 2.6.1.87). Catalysed by UDP-4-amino-4-deoxy-L-arabinose-oxoglutarate aminotransferase: N643_10200.
(4) UDP-L-Ara4N => UDP-L-Ara4FN. 10-Formyltetrahydrofolate + UDP-L-Ara4N <=> Tetrahydrofolate + UDP-L-Ara4FN (R07660, EC 2.1.2.13). Catalysed by UDP-4-amino-4-deoxy-L-arabinose formyltransferase / UDP-glucuronic acid dehydrogenase (UDP-4-keto-hexauronic acid decarboxylating): N643_10210.
(5) UDP-L-Ara4FN => Undecaprenyl phosphate alpha-L-Ara4FN. UDP-L-Ara4FN + di-trans,poly-cis-Undecaprenyl phosphate <=> Undecaprenyl phosphate alpha-L-Ara4FN + UDP (R07661, EC 2.4.2.53). Catalysed by undecaprenyl-phosphate 4-deoxy-4-formamido-L-arabinose transferase: N643_10205.
(6) Undecaprenyl phosphate alpha-L-Ara4FN => Undecaprenyl phosphate alpha-L-Ara4N. Undecaprenyl phosphate alpha-L-Ara4FN + H2O <=> Undecaprenyl phosphate alpha-L-Ara4N + Formate (R07662, EC 3.5.1.-). Catalysed by undecaprenyl phosphate-alpha-L-ara4FN deformylase: N643_10215.

Reaction sequence 2:
(1) Sedoheptulose 7-phosphate <=> D-glycero-beta-D-manno-Heptose 7-phosphate (R05645, EC 5.3.1.28). Catalysed by D-sedoheptulose 7-phosphate isomerase: gmhA (N643_01275).
(2) D-glycero-beta-D-manno-Heptose 7-phosphate => D-glycero-beta-D-manno-Heptose 1,7-bisphosphate. ATP + D-glycero-beta-D-manno-Heptose 7-phosphate <=> ADP + D-glycero-beta-D-manno-Heptose 1,7-bisphosphate (R05646, EC 2.7.1.167). Catalysed by D-beta-D-heptose 7-phosphate kinase / D-beta-D-heptose 1-phosphate adenosyltransferase: N643_13910.
(3) D-glycero-beta-D-manno-Heptose 1,7-bisphosphate => D-glycero-beta-D-manno-Heptose 1-phosphate. D-glycero-beta-D-manno-Heptose 1,7-bisphosphate + H2O <=> D-glycero-beta-D-manno-Heptose 1-phosphate + Orthophosphate (R05647, EC 3.1.3.82). Catalysed by D-glycero-D-manno-heptose 1,7-bisphosphate phosphatase: N643_01165.
(4) D-glycero-beta-D-manno-Heptose 1-phosphate => ADP-D-glycero-beta-D-manno-heptose. ATP + D-glycero-beta-D-manno-Heptose 1-phosphate <=> Diphosphate + ADP-D-glycero-beta-D-manno-heptose (R05644, EC 2.7.7.70). Catalysed by D-beta-D-heptose 7-phosphate kinase / D-beta-D-heptose 1-phosphate adenosyltransferase: N643_13910.
(5) ADP-D-glycero-beta-D-manno-heptose <=> ADP-L-glycero-beta-D-manno-heptose (R05176, EC 5.1.3.20). Catalysed by ADP-L-glycero-D-manno-heptose 6-epimerase: rfaD (N643_16370).

Reaction sequence 3:
(1) D-Ribulose 5-phosphate <=> D-Arabinose 5-phosphate. D-Arabinose 5-phosphate <=> D-Ribulose 5-phosphate (R01530, EC 5.3.1.13). Catalysed by arabinose-5-phosphate isomerase: N643_14520.
(2) D-Arabinose 5-phosphate => 3-Deoxy-D-manno-octulosonate 8-phosphate. 3-Deoxy-D-manno-octulosonate 8-phosphate + Orthophosphate <=> Phosphoenolpyruvate + D-Arabinose 5-phosphate + H2O (R03254, EC 2.5.1.55). Catalysed by 2-dehydro-3-deoxyphosphooctonate aldolase (KDO 8-P synthase): N643_07895.
(3) 3-Deoxy-D-manno-octulosonate 8-phosphate => 3-Deoxy-D-manno-octulosonate. 3-Deoxy-D-manno-octulosonate 8-phosphate + H2O <=> 3-Deoxy-D-manno-octulosonate + Orthophosphate (R03350, EC 3.1.3.45). Catalysed by 3-deoxy-D-manno-octulosonate 8-phosphate phosphatase (KDO 8-P phosphatase): N643_14525.
(4) 3-Deoxy-D-manno-octulosonate => CMP-3-deoxy-D-manno-octulosonate. CTP + 3-Deoxy-D-manno-octulosonate <=> Diphosphate + CMP-3-deoxy-D-manno-octulosonate (R03351, EC 2.7.7.38). Catalysed by 3-deoxy-manno-octulosonate cytidylyltransferase (CMP-KDO synthetase): N643_04200.

Reaction sequence 4:
(1) UDP-N-acetyl-alpha-D-glucosamine => UDP-2-acetamido-2,6-dideoxy-beta-L-arabino-hexos-4-ulose. UDP-N-acetyl-alpha-D-glucosamine <=> UDP-2-acetamido-2,6-dideoxy-beta-L-arabino-hexos-4-ulose + H2O (R09697, EC 4.2.1.115). Catalysed by UDP-N-acetylglucosamine 4,6-dehydratase: N643_09270.
(2) UDP-2-acetamido-2,6-dideoxy-beta-L-arabino-hexos-4-ulose <=> UDP-2-acetamido-2,6-dideoxy-beta-L-lyxo-4-hexulose (R12553, EC 1.1.1.367). Catalysed by UDP-2-acetamido-2,6-beta-L-arabino-hexul-4-ose reductase: N643_09265.
(3) UDP-2-acetamido-2,6-dideoxy-beta-L-lyxo-4-hexulose => UDP-2-acetamido-2,6-dideoxy-beta-L-talose. UDP-2-acetamido-2,6-dideoxy-beta-L-lyxo-4-hexulose + NADPH + H+ <=> UDP-2-acetamido-2,6-dideoxy-beta-L-talose + NADP+ (R12552, EC 1.1.1.367). Catalysed by UDP-2-acetamido-2,6-beta-L-arabino-hexul-4-ose reductase: N643_09265.
(4) UDP-2-acetamido-2,6-dideoxy-beta-L-talose <=> UDP-N-acetyl-beta-L-fucosamine (R10676, EC 5.1.3.28). Catalysed by UDP-N-acetyl-L-fucosamine synthase: N643_09260.

Reaction sequence 5:
(1) D-Glucose 1-phosphate => dTDP-glucose. dTTP + D-Glucose 1-phosphate <=> Diphosphate + dTDP-glucose (R02328, EC 2.7.7.24). Catalysed by glucose-1-phosphate thymidylyltransferase: N643_17325.
(2) dTDP-glucose => dTDP-4-oxo-6-deoxy-D-glucose. dTDP-glucose <=> dTDP-4-oxo-6-deoxy-D-glucose + H2O (R06513, EC 4.2.1.46). Catalysed by dTDP-glucose 4,6-dehydratase: N643_17320.
(3) dTDP-4-oxo-6-deoxy-D-glucose => dTDP-4-amino-4,6-dideoxy-D-galactose. dTDP-4-amino-4,6-dideoxy-D-galactose + 2-Oxoglutarate <=> dTDP-4-oxo-6-deoxy-D-glucose + L-Glutamate (R04438, EC 2.6.1.59). Catalysed by dTDP-4-amino-4,6-dideoxygalactose transaminase: N643_17335.
(4) dTDP-4-amino-4,6-dideoxy-D-galactose => dTDP-4-acetamido-4,6-dideoxy-alpha-D-galactose. Acetyl-CoA + dTDP-4-amino-4,6-dideoxy-D-galactose <=> CoA + dTDP-4-acetamido-4,6-dideoxy-alpha-D-galactose (R10142, EC 2.3.1.210). Catalysed by dTDP-4-amino-4,6-dideoxy-D-galactose acyltransferase: N643_17330.

Reaction sequence 6:
(1) UDP-N-acetyl-alpha-D-glucosamine => N-Acetyl-D-mannosamine. UDP-N-acetyl-alpha-D-glucosamine + H2O <=> N-Acetyl-D-mannosamine + UDP (R00414, EC 3.2.1.183). Catalysed by UDP-N-acetylglucosamine 2-epimerase (hydrolysing): N643_09305.
(2) N-Acetyl-D-mannosamine => N-Acetylneuraminate. N-Acetylneuraminate + Orthophosphate <=> N-Acetyl-D-mannosamine + Phosphoenolpyruvate + H2O (R01804, EC 2.5.1.56). Catalysed by N-acetylneuraminate synthase: N643_09315.
(3) N-Acetylneuraminate <=> CMP-N-acetylneuraminate. CTP + N-Acetylneuraminate <=> Diphosphate + CMP-N-acetylneuraminate (R01117, EC 2.7.7.43). Catalysed by N-acylneuraminate cytidylyltransferase: N643_09310.

Reaction sequence 7:
(1) GDP-mannose => GDP-4-dehydro-6-deoxy-D-mannose. GDP-mannose <=> GDP-4-dehydro-6-deoxy-D-mannose + H2O (R00888, EC 4.2.1.47). Catalysed by GDPmannose 4,6-dehydratase: N643_09380.
(2) GDP-4-dehydro-6-deoxy-D-mannose => GDP-L-fucose. GDP-L-fucose + NADP+ <=> GDP-4-dehydro-6-deoxy-D-mannose + NADPH + H+ (R05692, EC 1.1.1.271). Catalysed by GDP-L-fucose synthase: N643_09375.

Reaction sequence 8:
(1) UDP-N-acetyl-alpha-D-glucosamine <=> UDP-N-acetyl-D-mannosamine (R00420, EC 5.1.3.14). Catalysed by UDP-N-acetylglucosamine 2-epimerase (non-hydrolysing): N643_17310.
(2) UDP-N-acetyl-D-mannosamine => UDP-N-acetyl-D-mannosaminouronate. UDP-N-acetyl-D-mannosamine + 2 NAD+ + H2O <=> UDP-N-acetyl-D-mannosaminouronate + 2 NADH + 2 H+ (R03317, EC 1.1.1.336). Catalysed by UDP-N-acetyl-D-mannosaminuronic acid dehydrogenase: wecC (N643_17315).

Reaction sequence 9 (genes listed for only part of it):
(1) Sedoheptulose 7-phosphate <=> D-glycero-alpha-D-manno-Heptose 7-phosphate (R09769, EC 5.3.1.28). Catalysed by D-sedoheptulose 7-phosphate isomerase: gmhA.
(2) D-glycero-alpha-D-manno-Heptose 7-phosphate => D-glycero-alpha-D-manno-Heptose 1,7-bisphosphate. Reaction R09770. No gene is listed for this step.
(3) D-glycero-alpha-D-manno-Heptose 1,7-bisphosphate => D-glycero-alpha-D-manno-Heptose 1-phosphate. D-glycero-alpha-D-manno-Heptose 1,7-bisphosphate + H2O <=> D-glycero-alpha-D-manno-Heptose 1-phosphate + Orthophosphate (R09771, EC 3.1.3.83). Catalysed by D-glycero-D-manno-heptose 1,7-bisphosphate phosphatase: N643_01165.
(4) D-glycero-alpha-D-manno-Heptose 1-phosphate => GDP-D-glycero-alpha-D-manno-heptose. Reaction R09772. No gene is listed for this step.

Further reactions:
- N-Acetyl-D-mannosamine => N-Acetyl-D-mannosamine 6-phosphate. ATP + N-Acetyl-D-mannosamine <=> ADP + N-Acetyl-D-mannosamine 6-phosphate (R02705, EC 2.7.1.60). Catalysed by N-acylmannosamine kinase: N643_14640.
- N-Acetyl-D-mannosamine 6-phosphate <=> N-Acetylneuraminate 9-phosphate. N-Acetylneuraminate 9-phosphate + Orthophosphate <=> N-Acetyl-D-mannosamine 6-phosphate + Phosphoenolpyruvate + H2O (R04435, EC 2.5.1.56). Catalysed by N-acetylneuraminate synthase: N643_09315.
- D-Mannose 1-phosphate <=> GDP-mannose. GTP + D-Mannose 1-phosphate <=> Diphosphate + GDP-mannose (R00885, EC 2.7.7.13). Catalysed by mannose-1-phosphate guanylyltransferase: cpsB (N643_09360).
- N-Glycoloyl-neuraminate <=> CMP-N-glycoloylneuraminate. CTP + N-Glycoloyl-neuraminate <=> Diphosphate + CMP-N-glycoloylneuraminate (R04215, EC 2.7.7.43). Catalysed by N-acylneuraminate cytidylyltransferase: N643_09310.
- N-Acetylneuraminate => N-Acetyl-D-mannosamine. N-Acetylneuraminate <=> N-Acetyl-D-mannosamine + Pyruvate (R01811, EC 4.1.3.3). Catalysed by N-acetylneuraminate lyase: N643_14655.
- D-Glucose 1-phosphate <=> UDP-glucose. UTP + D-Glucose 1-phosphate <=> Diphosphate + UDP-glucose (R00289, EC 2.7.7.9). Catalysed by UTP--glucose-1-phosphate uridylyltransferase: N643_07785, N643_09325.
- UDP-N-acetyl-beta-L-fucosamine <=> UDP-2,6-dideoxy-2-acetamidino-beta-L-galactose (R12584). Catalysed by putative aminotransferase: N643_09285.
- N-Acetyl-alpha-D-glucosamine 1-phosphate => UDP-N-acetyl-alpha-D-glucosamine. UTP + N-Acetyl-alpha-D-glucosamine 1-phosphate <=> Diphosphate + UDP-N-acetyl-alpha-D-glucosamine (R00416, EC 2.7.7.23). Catalysed by bifunctional UDP-N-acetylglucosamine pyrophosphorylase / glucosamine-1-phosphate N-acetyltransferase: glmU (N643_17040).

Compounds on the reference map, across all species:
UDP-glucose; UDP-N-acetyl-alpha-D-glucosamine; GDP-mannose; D-Glucose 1-phosphate; CMP-N-acetylneuraminate; UDP-glucuronate; D-Ribulose 5-phosphate; UDP-N-acetyl-D-galactosamine; N-Acetylneuraminate; D-Mannose 6-phosphate; GDP-L-fucose; CDP-glucose; D-Mannose 1-phosphate; N-Acetyl-D-mannosamine; dTDP-4-dehydro-beta-L-rhamnose; dTDP-glucose; Ferricytochrome b5; Ferrocytochrome b5; D-Arabinose 5-phosphate; UDP-N-acetyl-D-mannosamine; 3-Deoxy-D-manno-octulosonate; CDP-4-dehydro-6-deoxy-D-glucose; GDP-4-dehydro-6-deoxy-D-mannose; CDP-abequose; UDP-L-rhamnose; UDP-L-iduronate; GDP-6-deoxy-D-talose; GDP-6-deoxy-D-mannose; dTDP-6-deoxy-beta-L-talose; dTDP-L-rhamnose; N-Glycoloyl-neuraminate; CDP-3,6-dideoxy-D-glucose; CDP-3,6-dideoxy-D-mannose; CMP-N-glycoloylneuraminate; UDP-4-dehydro-6-deoxy-D-glucose; CMP-3-deoxy-D-manno-octulosonate; N-Acetyl-D-mannosamine 6-phosphate; dTDP-4-amino-4,6-dideoxy-D-glucose; CDP-4-dehydro-3,6-dideoxy-D-glucose; dTDP-4-amino-4,6-dideoxy-D-galactose; 3-Deoxy-D-manno-octulosonate 8-phosphate; N-Acetyl-alpha-D-glucosamine 1-phosphate; UDP-N-acetyl-2-amino-2-deoxy-D-glucuronate; UDP-2-acetamido-4-dehydro-2,6-dideoxyglucose; UDP-2-acetamido-4-amino-2,4,6-trideoxy-alpha-D-glucose; Sedoheptulose 7-phosphate; dTDP-4-acetamido-4,6-dideoxy-D-glucose; UDP-N-acetyl-D-mannosaminouronate; N-Acetylneuraminate 9-phosphate; ADP-D-glycero-beta-D-manno-heptose; ADP-L-glycero-beta-D-manno-heptose; dTDP-D-fucose; D-glycero-beta-D-manno-Heptose 7-phosphate; D-glycero-beta-D-manno-Heptose 1-phosphate; D-glycero-beta-D-manno-Heptose 1,7-bisphosphate; dTDP-4-oxo-6-deoxy-D-glucose; dTDP-3-oxo-6-deoxy-D-glucose; dTDP-3-amino-3,6-dideoxy-D-glucose; UDP-N-acetyl-D-galactosaminuronic acid; UDP-L-Ara4N; UDP-L-Ara4FN; UDP-L-Ara4O; Undecaprenyl phosphate alpha-L-Ara4FN; Undecaprenyl phosphate alpha-L-Ara4N; CDP-4-dehydro-3,6-dideoxy-D-glucose epimer; CDP-ascarylose; UDP-4-keto-rhamnose; UDP-2,3-diacetamido-2,3-dideoxy-alpha-D-glucuronate; UDP-2,3-diacetamido-2,3-dideoxy-alpha-D-mannuronate; UDP-2-acetamido-2,6-dideoxy-beta-L-arabino-hexos-4-ulose; D-glycero-alpha-D-manno-Heptose 7-phosphate; D-glycero-alpha-D-manno-Heptose 1,7-bisphosphate; D-glycero-alpha-D-manno-Heptose 1-phosphate; GDP-D-glycero-alpha-D-manno-heptose; dTDP-3-amino-3,6-dideoxy-alpha-D-galactopyranose; dTDP-3-dehydro-6-deoxy-alpha-D-galactopyranose; UDP-4-amino-4,6-dideoxy-N-acetyl-beta-L-altrosamine; UDP-2,4-bis(acetamido)-2,4,6-trideoxy-beta-L-altropyranose; 2,4-Bis(acetamido)-2,4,6-trideoxy-beta-L-altropyranose; Pseudaminic acid; CMP-pseudaminic acid; dTDP-3-acetamido-3,6-dideoxy-alpha-D-galactopyranose; UDP-N,N'-diacetylbacillosamine; UDP-2-acetamido-3-amino-2,3-dideoxy-alpha-D-glucuronate; UDP-2-acetamido-2-deoxy-alpha-D-ribo-hex-3-uluronate; dTDP-4-acetamido-4,6-dideoxy-alpha-D-galactose; N,N'-Diacetyllegionaminate; CMP-N,N'-diacetyllegionaminate; 2,4-Diacetamido-2,4,6-trideoxy-D-mannopyranose; GDP-4-dehydro-3,6-dideoxy-alpha-D-mannose; GDP-beta-L-colitose; GDP-4-amino-4,6-dideoxy-alpha-D-mannose; GDP-4-acetamido-4,6-dideoxy-alpha-D-mannose; dTDP-alpha-D-fucofuranose; UDP-2-acetamido-2,6-dideoxy-beta-L-talose; UDP-2-acetamido-2,6-dideoxy-beta-L-lyxo-4-hexulose; UDP-N-acetyl-beta-L-fucosamine; 3-Deoxy-D-glycero-D-galacto-non-2-ulopyranosonate; 3-Deoxy-D-glycero-D-galacto-non-2-ulopyranosonate 9-phosphate; CMP-3-deoxy-D-glycero-D-galacto-non-2-ulopyranosonate; UDP-2-acetamido-2-deoxy-alpha-D-galacturonamide; UDP-2,3-dideoxy-2-acetamido-3-acetamidino-alpha-D-mannuronic acid; UDP-2-acetamido-4-(D-alanylamino)-2,4,6-trideoxy-alpha-D-glucopyranose; UDP-2-acetamido-4-(D-alanylamino)-2,4,6-trideoxy-alpha-D-mannopyranose; 2-Acetamido-4-(D-alanylamino)-2,4,6-trideoxy-D-mannopyranose; 5-N-Acetyl-7-N-(D-alanyl)-legionaminic acid; CMP-5-N-acetyl-7-N-(D-alanyl)-legionaminic acid; UDP-2,4-diacetamido-2,4,6-trideoxy-beta-L-idose; UDP-2,4-diacetamido-2,4,6-trideoxy-beta-L-gulose; 2,4-Diacetamido-2,4,6-trideoxy-beta-L-gulose; 5,7-Diacetamido-3,5,7,9-tetradeoxy-L-glycero-D-galacto-non-2-ulosonic acid; CMP-5,7-diacetamido-3,5,7,9-tetradeoxy-L-glycero-D-galacto-non-2-ulosonic acid; dTDP-3-acetamido-3,6-dideoxy-alpha-D-glucose; UDP-2-acetamido-2,6-dideoxy-alpha-D-galactose; UDP-2-acetamido-2,6-dideoxy-alpha-D-glucose; UDP-2,6-dideoxy-2-acetamidino-beta-L-galactose; UDP-4-amino-4,6-dideoxy-N-acetyl-beta-L-idosamine; GDP-N-formyl-alpha-D-perosamine; UDP-2-acetamido-4-amino-2,4,6-trideoxy-D-galactose; UDP-2-acetamido-2-deoxy-L-altruronic acid; UDP-N-acetyl-alpha-D-xylosamine; UDP-yelosamine

Name of this pathway: O-Antigen nucleotide sugar biosynthesis - Salmonella bongori serovar 48:z41:--
KEGG pathway sbv00541
Class: Metabolism > Glycan biosynthesis and metabolism

Modules complete in this genome:
- CMP-KDO biosynthesis, ribulose-5P => CMP-KDO (M00063)
- ADP-LDmanHep biosynthesis, sedoheptulose-7P => ADP-LDmanHep (M00064)
- Und-P-alpha-L-Ara4N biosynthesis, UDP-Glc => UDP-L-Ara4FN => Und-P-alpha-L-Ara4N (M00761)
- CMP-Neu5Ac biosynthesis, bacteria, UDP-GlcNAc => CMP-Neu5Ac (M00922)
- UDP-L-FucNAc biosynthesis, UDP-GlcNAc => UDP-L-FucNAc (M00923)
- GDP-L-Fuc biosynthesis, GDP-Man => GDP-L-Fuc (M01016)
- UDP-ManNAcA biosynthesis, UDP-GlcNAc => UDP-ManNAcA (M01014)
- dTDP-D-Fuc4NAc biosynthesis, Glc-1P => dTDP-D-Fuc4NAc (M01025)

Related pathways:
- Pentose phosphate pathway; Fructose and mannose metabolism; Amino sugar and nucleotide sugar metabolism; Lipopolysaccharide biosynthesis
